P1_H11 (Mvgnu/glyclact): Methionine Metabolism
Organism: an organism or community that the file does not name
21 reactions and 27 genes.
The model file names no subsystems; reactions are grouped by the subsystem or pathway that their identifiers have in BiGG, VMH, KEGG or MetaCyc, so a group may be only a fragment of its pathway.

1. Acireductone dioxygenase, EC 1.13.11.54
   1,2-Dihydroxy-5-(methylthio)pent-1-en-3-one + O2 => 4-Methylthio-2-oxobutanoate + Formate + H+  (cytosol)
   Rhea 24504, 24505; KEGG R07364; MetaNetX MNXR95227

2. Methionine transaminase, EC 2.6.1.5, 2.6.1.57
   4-Methylthio-2-oxobutanoate + L-Glutamate <=> 2-Oxoglutarate + H+ + L-Methionine  (cytosol)
   Genes: NHGGOKFI_04177
   Rhea 25796, 25797; KEGG R07396; MetaNetX MNXR95923

3. Methionine adenosyltransferase, EC 2.5.1.6
   ATP + H2O + L-Methionine => S-Adenosyl-L-methionine + Phosphate + Diphosphate  (cytosol)
   Genes: NHGGOKFI_01857
   Rhea 21080, 21081; KEGG R00177; MetaNetX MNXR101407

4. Cytosine 5 methyltransferase, EC 2.1.1.37
   S-Adenosyl-L-methionine + Cytosine <=> 5-Methylcytosine + S-Adenosyl-L-homocysteine + H+  (cytosol)
   MetaNetX MNXR97062

5. S-adenosylhomocysteine nucleosidase, EC 3.2.2.9
   S-Adenosyl-L-homocysteine + H2O => Adenine + S-Ribosyl-L-homocysteine  (cytosol)
   Genes: NHGGOKFI_01220 or NHGGOKFI_01221
   Rhea 17805, 17806; KEGG R00194; MetaNetX MNXR95625

6. S-ribosylhomocysteine cleavage enzyme, EC 4.4.1.21
   S-Ribosyl-L-homocysteine => 4,5-dihydroxy-2,3-pentanedione + L-Homocysteine  (cytosol)
   Genes: NHGGOKFI_04107
   Rhea 17753, 17754; KEGG R01291; MetaNetX MNXR104026

7. Autoinducer-2 kinase
   ATP + 4,5-dihydroxy-2,3-pentanedione => ADP + (4S)-4-hydroxy-5-phosphonooxypentane-2,3-dione + H+  (cytosol)
   Genes: NHGGOKFI_02011

8. Phospho-AI-2 isomerase
   (4S)-4-hydroxy-5-phosphonooxypentane-2,3-dione => 3-hydroxy-5-phosphonooxypentane-2,4-dione  (cytosol)
   Genes: NHGGOKFI_02004

9. 3-hydroxy-2,4-pentadione 5-phosphate thiolase
   CoA + 3-hydroxy-5-phosphonooxypentane-2,4-dione => Acetyl-CoA + Dihydroxyacetone phosphate  (cytosol)
   Genes: NHGGOKFI_02005

10. 4,5-dihydroxy-2,3-pentanedione cyclization (spontaneous)
   4,5-dihydroxy-2,3-pentanedione => (2R,4S)-2-methyl-2,4-dihydroxydihydrofuran-3-one  (cytosol)
   Genes: none (spontaneous)
   Rhea 35155, 35156; MetaNetX MNXR97442

11. (2R,4S)-2-methyl-2,3,3,4-tetrahydroxytetrahydrofuran synthesis (spontaneous)
   H2O + (2R,4S)-2-methyl-2,4-dihydroxydihydrofuran-3-one => (2R,4S)-2-methyl-2,3,3,4-tetrahydroxytetrahydrofuran  (cytosol)
   Genes: none (spontaneous)
   Rhea 35159, 35160; MetaNetX MNXR101756

12. Cystathionine beta synthase, EC 4.2.1.22
   L-Homocysteine + L-Serine => L-Cystathionine + H2O  (cytosol)
   Genes: NHGGOKFI_00465
   Rhea 10112, 10113; KEGG R01290; MetaNetX MNXR97019

13. Cystathionine g lyase, EC 4.4.1.1
   L-Cystathionine + H2O => 2-Oxobutanoate + L-Cysteine + Ammonium  (cytosol)
   Genes: NHGGOKFI_00466
   Rhea 14005, 14006; KEGG R01001; MetaNetX MNXR97012

14. O-succinylhomoserine lyase (L-cysteine), EC 2.5.1.48
   L-Cysteine + O-Succinyl-L-homoserine => L-Cystathionine + H+ + Succinate  (cytosol)
   Genes: NHGGOKFI_04304
   Rhea 20397, 20398; KEGG R03260; MetaNetX MNXR104380

15. Cystathionine b-lyase, EC 4.4.1.8
   L-Cystathionine + H2O => L-Homocysteine + Ammonium + Pyruvate  (cytosol)
   Genes: NHGGOKFI_00401 or NHGGOKFI_01908 or NHGGOKFI_03837
   Rhea 13965, 13966; KEGG R01286; MetaNetX MNXR96469

16. Homocysteine S-methyltransferase, EC 2.1.1.10
   S-Adenosyl-L-methionine + L-Homocysteine => S-Adenosyl-L-homocysteine + H+ + L-Methionine  (cytosol)
   Genes: NHGGOKFI_01294 or NHGGOKFI_02942
   Rhea 21820, 21821; KEGG R00650; MetaNetX MNXR100577

17. Homocysteine Methyltransferase, EC 2.1.1.10
   L-Homocysteine + S-Methyl-L-methionine => H+ + 2 L-Methionine  (cytosol)
   Genes: NHGGOKFI_02942
   Rhea 26337, 26338; KEGG R11063; MetaNetX MNXR100578

18. Methionine synthase, EC 2.1.1.13
   5-Methyltetrahydrofolate + L-Homocysteine => H+ + L-Methionine + 5,6,7,8-Tetrahydrofolate  (cytosol)
   Genes: NHGGOKFI_00250 or NHGGOKFI_04215 or NHGGOKFI_04382
   Rhea 11172, 11173; KEGG R00946; MetaNetX MNXR101481

19. Homoserine O-succinyltransferase, EC 2.3.1.46
   L-Homoserine + Succinyl-CoA => CoA + O-Succinyl-L-homoserine  (cytosol)
   Genes: NHGGOKFI_04220
   Rhea 22008, 22009; KEGG R01777; MetaNetX MNXR100741

20. L-methionine-S-oxide reductase, EC 1.8.4.13, 1.8.4.14
   L-Methionine Sulfoxide + Reduced thioredoxin => H2O + L-Methionine + Oxidized thioredoxin  (cytosol)
   Genes: NHGGOKFI_02802 or NHGGOKFI_04341 or (NHGGOKFI_01567 and NHGGOKFI_03619) or (NHGGOKFI_01567 and NHGGOKFI_04341) or (NHGGOKFI_03022 and NHGGOKFI_03619) or (NHGGOKFI_03022 and NHGGOKFI_04341)
   KEGG R02025; MetaNetX MNXR101484

21. L-methionine-R-sulfoxide reductase, EC 1.8.4.14
   L-methionine-R-sulfoxide + Reduced thioredoxin => H2O + L-Methionine + Oxidized thioredoxin  (cytosol)
   Genes: NHGGOKFI_02802 or NHGGOKFI_03619 or NHGGOKFI_04341 or (NHGGOKFI_00581 and NHGGOKFI_03619) or (NHGGOKFI_00581 and NHGGOKFI_04341) or (NHGGOKFI_02190 and NHGGOKFI_03619) or (NHGGOKFI_02190 and NHGGOKFI_04341)
   KEGG R07608; MetaNetX MNXR138594

Genes: NHGGOKFI_01220, NHGGOKFI_01221, NHGGOKFI_02011, NHGGOKFI_04177, NHGGOKFI_00466, NHGGOKFI_00401, NHGGOKFI_01908, NHGGOKFI_03837, NHGGOKFI_00465, NHGGOKFI_01294, NHGGOKFI_02942, NHGGOKFI_04220, NHGGOKFI_01857, NHGGOKFI_00250, NHGGOKFI_04215, NHGGOKFI_04382, NHGGOKFI_02802, NHGGOKFI_04341, NHGGOKFI_01567, NHGGOKFI_03619, NHGGOKFI_03022, NHGGOKFI_00581, NHGGOKFI_02190, NHGGOKFI_02004, NHGGOKFI_02005, NHGGOKFI_04107, NHGGOKFI_04304